1-Acyl-sn-glycero-3-phosphoglycerol (N-C18:1) metabolism (SMP0681077)

Organism: Gluconobacter oxydans
Category: Metabolite Pathway / Metabolic
Propagated by homology from SMP0653510

Summary
The metabolism of 1-Acyl-sn-glycero-3-phosphoethanolamine compounds represents a tightly coordinated sequence of biosynthetic and degradative processes that connect lipid metabolism with central carbon pathways such as glycolysis. The pathway typically begins with the formation of glycerol 3-phosphate, generated through the NADPH-dependent reduction of dihydroxyacetone phosphate (DHAP) by glycerol-3-phosphate dehydrogenase, linking the lipid pathway to glycolytic intermediates. This glycerol 3-phosphate then serves as a foundational scaffold for phospholipid biosynthesis. In the first acylation step, glycerol-3-phosphate acyltransferase transfers an acyl group from a corresponding acyl-CoA (such as lauroyl-, myristoyl-, or palmitoyl-CoA) to the sn-1 position, producing a lysophosphatidic acid (LysoPA) species. A second acyl chain, typically unsaturated, is added at the sn-2 position by 1-acylglycerol-3-phosphate O-acyltransferase, forming a fully acylated phosphatidic acid (PA). This PA is then activated by CDP-diglyceride synthetase using cytidine triphosphate (CTP) to yield CDP-diacylglycerol (CDP-DG), a key intermediate in the biosynthesis of phospholipids. Through the action of phosphatidylserine synthase, L-serine is incorporated to form phosphatidylserine (PS), which is subsequently decarboxylated by phosphatidylserine decarboxylase to produce phosphatidylethanolamine (PE). This PE can then undergo N-acylation of its ethanolamine headgroup, catalyzed by phospholipase A1, which transfers an additional acyl group (often saturated) from an acyl-CoA to form 1-Acyl-sn-glycero-3-phosphoethanolamine (N-acyl-PE). At this point, the N-acyl-PE molecule may function as a membrane-associated signaling or structural lipid. However, it can also be routed back into central metabolism. Glycerophosphoryl diester phosphodiesterase hydrolyzes the compound to yield 1-acyl-sn-glycerol 3-phosphate, ethanolamine, and a proton. The liberated ethanolamine is further catabolized by ethanolamine ammonia-lyase, which converts it into acetaldehyde and ammonia. Acetaldehyde is then oxidized by acetaldehyde dehydrogenase in the presence of NAD⁺ and Coenzyme A to form acetyl-CoA, a core metabolic intermediate that feeds directly into the TCA cycle or glycolysis via the acetyl-CoA.